Cardiolipin Biosynthesis CL(16:1(9Z)/16:0/18:1(9Z)/16:0) (SMP0027504, PW028381)

Organism: Homo sapiens
Category: Metabolite Pathway / Metabolic

Description:
Cardiolipin (CL) is an important component of the inner mitochondrial membrane where it constitutes about 20% of the total lipid composition. It is essential for the optimal function of numerous enzymes that are involved in mitochondrial energy metabolism. (Wikipedia) Cardiolipin biosynthesis occurs mainly in the mitochondria, but there also exists an alternative synthesis route for CDP-diacylglycerol that takes place in the endoplasmic reticulum. This second route may supplement this pathway. All membrane-localized enzymes are coloured dark green in the image. First, dihydroxyacetone phosphate (or glycerone phosphate) from glycolysis is used by the cytosolic enzyme glycerol-3-phosphate dehydrogenase [NAD(+)] to synthesize sn-glycerol 3-phosphate. Second, the mitochondrial outer membrane enzyme glycerol-3-phosphate acyltransferase esterifies an acyl-group to the sn-1 position of sn-glycerol 3-phosphate to form 1-acyl-sn-glycerol 3-phosphate (lysophosphatidic acid or LPA). Third, the enzyme 1-acyl-sn-glycerol-3-phosphate acyltransferase converts LPA into phosphatidic acid (PA or 1,2-diacyl-sn-glycerol 3-phosphate) by esterifying an acyl-group to the sn-2 position of the glycerol backbone. PA is then transferred to the inner mitochondrial membrane to continue cardiolipin synthesis. Fourth, magnesium-dependent phosphatidate cytidylyltransferase catalyzes the conversion of PA into CDP-diacylglycerol. Fifth, CDP-diacylglycerol--glycerol-3-phosphate 3-phosphatidyltransferase synthesizes phosphatidylglycerophosphate (PGP). Sixth, phosphatidylglycerophosphatase and protein-tyrosine phosphatase dephosphorylates PGP to form phosphatidylglycerol (PG). Last, cardiolipin synthase catalyzes the synthesis of cardiolipin by transferring a phosphatidyl group from a second CDP-diacylglycerol to PG. It requires a divalent metal cation cofactor.

Proteins:
Phosphatidate cytidylyltransferase 2 (CDS2, O95674); Cardiolipin synthase (CRLS1, Q9UJA2); CDP-diacylglycerol--glycerol-3-phosphate 3-phosphatidyltransferase, mitochondrial (PGS1, Q32NB8); Glycerol-3-phosphate acyltransferase 1, mitochondrial (GPAM, Q9HCL2); Glycerol-3-phosphate dehydrogenase [NAD(+)], cytoplasmic (GPD1, P21695); Phosphatidylglycerophosphatase and protein-tyrosine phosphatase 1 (PTPMT1, Q8WUK0); 1-acyl-sn-glycerol-3-phosphate acyltransferase epsilon (AGPAT5, Q9NUQ2)

Metabolites:
CDP-DG(16:1(9Z)/16:0); CDP-DG(18:1(9Z)/16:0); CL(16:1(9Z)/16:0/18:1(9Z)/16:0); Coenzyme A; Cytidine monophosphate; Cytidine triphosphate; Dihydroxyacetone phosphate; Glycerol 3-phosphate; Hydrogen Ion; LPA(16:1(9Z)/0:0); NAD; NADH; PA(16:1(9Z)/16:0); PG(16:1(9Z)/16:0); PGP(16:1(9Z)/16:0); Palmitoleyl-CoA; Palmityl-CoA; Phosphate; Pyrophosphate; Water

Reactions:
1. NADH + Dihydroxyacetone phosphate + Hydrogen Ion => NAD + Glycerol 3-phosphate; catalyst: Glycerol-3-phosphate dehydrogenase [NAD(+)], cytoplasmic (GPD1)
2. Palmitoleyl-CoA + Glycerol 3-phosphate => Coenzyme A + LPA(16:1(9Z)/0:0); catalyst: Glycerol-3-phosphate acyltransferase 1, mitochondrial (GPAM)
3. LPA(16:1(9Z)/0:0) + Palmityl-CoA => Coenzyme A + PA(16:1(9Z)/16:0); catalyst: 1-acyl-sn-glycerol-3-phosphate acyltransferase epsilon (AGPAT5)
4. Cytidine triphosphate + PA(16:1(9Z)/16:0) => CDP-DG(16:1(9Z)/16:0) + Pyrophosphate; catalyst: Phosphatidate cytidylyltransferase 2 (CDS2); EC 2.7.7.41
5. CDP-DG(16:1(9Z)/16:0) + Glycerol 3-phosphate => Cytidine monophosphate + PGP(16:1(9Z)/16:0); catalyst: CDP-diacylglycerol--glycerol-3-phosphate 3-phosphatidyltransferase, mitochondrial (PGS1); EC 2.7.8.5
6. PGP(16:1(9Z)/16:0) + Water => PG(16:1(9Z)/16:0) + Phosphate; catalyst: Phosphatidylglycerophosphatase and protein-tyrosine phosphatase 1 (PTPMT1)
7. CDP-DG(18:1(9Z)/16:0) + PG(16:1(9Z)/16:0) => Cytidine monophosphate + CL(16:1(9Z)/16:0/18:1(9Z)/16:0); catalyst: Cardiolipin synthase (CRLS1)

Linked pathways:
Glycolysis via Dihydroxyacetone phosphate

References:
PMID 16678169, PMID 21173190, PMID 22409430, PMID 18238778, PMID 16460752, PMID 24549054, PMID 7772607, PMID 14702039, PMID 17974005